A KEGG organism pathway
Organism: Scomber japonicus (chub mackerel) (Eukaryotes > Animals > Fishes > other Teleostei) (part 5 of 14)
Genes are placed on KEGG's reference pathway by orthology. The organism may not use every step.

[Reaction sequence 55]
Step 2: alpha-D-Galactose <=> alpha-D-Galactose 1-phosphate. ATP + alpha-D-Galactose <=> ADP + alpha-D-Galactose 1-phosphate (R01092, EC 2.7.1.6). Catalysed by galactokinase: galk1 (128381715).
Step 3: alpha-D-Galactose 1-phosphate + UDP-glucose <=> UDP-alpha-D-galactose + D-Glucose 1-phosphate. UDP-glucose + alpha-D-Galactose 1-phosphate <=> D-Glucose 1-phosphate + UDP-alpha-D-galactose (R00955, EC 2.7.7.12). Catalysed by UDPglucose--hexose-1-phosphate uridylyltransferase: galt (128380389).
Step 4: UDP-alpha-D-galactose <=> UDP-glucose. UDP-glucose <=> UDP-alpha-D-galactose (R00291, EC 5.1.3.2). Catalysed by UDP-glucose 4-epimerase: gale (128375301).

[Reaction sequence 56]
Step 1: N-Acylsphingosine <=> Galactosylceramide. UDP-alpha-D-galactose + N-Acylsphingosine <=> UDP + Galactosylceramide (R01500, EC 2.4.1.47). Catalysed by ceramide galactosyltransferase: ugt8 (128370901).
Step 2: Galactosylceramide <=> Sulfatide. 3'-Phosphoadenylyl sulfate + Galactosylceramide <=> Adenosine 3',5'-bisphosphate + Sulfatide (R04017, EC 2.8.2.11). Catalysed by galactosylceramide sulfotransferase: gal3st1a (128365200), gal3st1b (128379838).
Step 3: New starting compound: 1-Alkyl-2-acylglycerol <=> Galactosyl-1-alkyl-2-acylglycerol. 1-Alkyl-2-acylglycerol + UDP-alpha-D-galactose <=> Galactosyl-1-alkyl-2-acylglycerol + UDP (R10804, EC 2.4.1.47). Catalysed by ceramide galactosyltransferase: ugt8.
Step 4: Galactosyl-1-alkyl-2-acylglycerol <=> Seminolipid. 3'-Phosphoadenylyl sulfate + Galactosyl-1-alkyl-2-acylglycerol <=> Adenosine 3',5'-bisphosphate + Seminolipid (R10805, EC 2.8.2.11). Catalysed by galactosylceramide sulfotransferase: gal3st1a, gal3st1b.

[Reaction sequence 57 (genes listed for only part of it)]
Step 1: Dermatan sulfate <=> (GalNAc)2 (GlcA)1 (LIdoA)1 (S)3. Reaction R07820. No gene is listed for this step.
Step 2: (GalNAc)2 (GlcA)1 (LIdoA)1 (S)3 <=> (GalNAc)2 (GlcA)1 (LIdoA)1 (S)2. G13041 + H2O <=> G13042 + Sulfate (R07821, EC 3.1.6.13). Catalysed by iduronate 2-sulfatase: ids.
Step 3: (GalNAc)2 (GlcA)1 (LIdoA)1 (S)2 <=> (GalNAc)2 (GlcA)1 (S)2. G13042 + H2O <=> G12336 + L-Iduronic acid (R07822, EC 3.2.1.76). Catalysed by L-iduronidase: idua.
Step 4: (GalNAc)2 (GlcA)1 (S)2 <=> (GalNAc)2 (GlcA)1 (S)1. G12336 + H2O <=> G13043 + Sulfate (R07823, EC 3.1.6.12). Catalysed by arylsulfatase B: arsb (128379886).
Step 5: (GalNAc)2 (GlcA)1 (S)1 <=> DWA-2. G13043 + H2O <=> DWA-2 + N-Acetylgalactosamine (R07824, EC 3.2.1.35). Catalysed by hyaluronoglucosaminidase: 128353088, hyal2a (128355091), 128355092, 128355093, 128355296, hyal2b (128355700), hyal3 (128357341), si:dkey-72l14.3 (128357559), 128358956, hyal4 (128358959), hyal6 (128359163).

[Reaction sequence 58]
Step 1: Acetyl-CoA <=> Malonyl-CoA. ATP + Acetyl-CoA + HCO3- <=> ADP + Orthophosphate + Malonyl-CoA (R00742, EC 6.4.1.2). Catalysed by acetyl-CoA carboxylase / biotin carboxylase 2: acacb (128364143); acetyl-CoA carboxylase / biotin carboxylase 1: acaca (128371449).
Step 2: Malonyl-CoA <=> Malonyl-[acyl-carrier protein]. Malonyl-CoA + Acyl-carrier protein <=> CoA + Malonyl-[acyl-carrier protein] (R01626, EC 2.3.1.39, 2.3.1.85). Catalysed by [acyl-carrier-protein] S-malonyltransferase: mcat (128353302); fatty acid synthase, animal type: fasn.
Step 3: From the substrate of step 1: Acetyl-CoA <=> Acetyl-[acyl-carrier protein]. Acetyl-CoA + Acyl-carrier protein <=> CoA + Acetyl-[acyl-carrier protein] (R01624, EC 2.3.1.85). Catalysed by fatty acid synthase, animal type: fasn.
Step 4: Acetyl-[acyl-carrier protein] + Malonyl-[acyl-carrier protein] <=> Acetoacetyl-[acp]. Reaction R04355 (fasn, oxsm), as in step 1 of reaction sequence 1.

[Reaction sequence 59]
Step 1: sn-Glycerol 3-phosphate <=> 1-Acyl-sn-glycerol 3-phosphate. sn-Glycerol 3-phosphate + Acyl-CoA <=> 1-Acyl-sn-glycerol 3-phosphate + CoA (R00851, EC 2.3.1.15). Catalysed by glycerol-3-phosphate O-acyltransferase 1/2: gpat2 (128365194), gpam (128381331); glycerol-3-phosphate O-acyltransferase 3/4: agpat9l (128364155), 128364801, gpat4 (128379829), 128380764.
Step 2: 1-Acyl-sn-glycerol 3-phosphate <=> Phosphatidate. Phosphatidate + CoA <=> 1-Acyl-sn-glycerol 3-phosphate + Acyl-CoA (R02241, EC 2.3.1.51). Catalysed by lysophosphatidate acyltransferase: agpat2 (128380760); lysocardiolipin and lysophospholipid acyltransferase: lclat1 (128375537); lysophospholipid acyltransferase 1/2: mboat1 (128365769), mboat2a (128375128), mboat2b (128377365); lysophosphatidic acid acyltransferase / lysophosphatidylinositol acyltransferase: agpat3 (128367608), agpat4 (128372849); lysophosphatidiate acyltransferase: agpat5 (128372995).
Step 3: Phosphatidate <=> 1,2-Diacyl-sn-glycerol. Phosphatidate + H2O <=> 1,2-Diacyl-sn-glycerol + Orthophosphate (R02239, EC 3.1.3.4). Catalysed by phospholipid phosphatase: plpp3 (128362106), plpp2b (128362221), 128365105, 128369342, 128372529, plpp2a (128375696), ppap2d (128379552), plpp1a (128380368); phosphatidate phosphatase LPIN: lpin1a (128355575), 128356139, lpin2 (128369396), 128376744, 128382107, 128382829.
Step 4: 1,2-Diacyl-sn-glycerol <=> Triacylglycerol. Triacylglycerol + CoA <=> 1,2-Diacyl-sn-glycerol + Acyl-CoA (R02251, EC 2.3.1.20). Catalysed by diacylglycerol O-acyltransferase 1: dgat1b (128366092), dgat1a (128374047); diacylglycerol O-acyltransferase 2: dgat2 (128371165), mogat3b (128371219).

[Reaction sequence 60]
Step 1: D-Fructose 6-phosphate <=> D-Glucosamine 6-phosphate. L-Glutamine + D-Fructose 6-phosphate <=> L-Glutamate + D-Glucosamine 6-phosphate (R00768, EC 2.6.1.16). Catalysed by glutamine---fructose-6-phosphate transaminase (isomerizing): gfpt2 (128362499), gfpt1 (128364221).
Step 2: D-Glucosamine 6-phosphate <=> N-Acetyl-D-glucosamine 6-phosphate. Acetyl-CoA + D-Glucosamine 6-phosphate <=> CoA + N-Acetyl-D-glucosamine 6-phosphate (R02058, EC 2.3.1.4). Catalysed by glucosamine-phosphate N-acetyltransferase: gnpnat1 (128360458).
Step 3: N-Acetyl-D-glucosamine 6-phosphate <=> N-Acetyl-alpha-D-glucosamine 1-phosphate (R08193, EC 5.4.2.3). Catalysed by phosphoacetylglucosamine mutase: pgm3 (128377547).
Step 4: N-Acetyl-alpha-D-glucosamine 1-phosphate <=> UDP-N-acetyl-alpha-D-glucosamine. UTP + N-Acetyl-alpha-D-glucosamine 1-phosphate <=> Diphosphate + UDP-N-acetyl-alpha-D-glucosamine (R00416, EC 2.7.7.23). Catalysed by UDP-N-acetylglucosamine/UDP-N-acetylgalactosamine diphosphorylase: uap1 (128361935), uap1l1 (128379730).

[Reaction sequence 61]
Step 1: L-Ornithine <=> L-Glutamate 5-semialdehyde. L-Ornithine + 2-Oxoglutarate <=> L-Glutamate 5-semialdehyde + L-Glutamate (R00667, EC 2.6.1.13). Catalysed by ornithine--oxo-acid transaminase: oat (128381489).
Step 2: L-Glutamate 5-semialdehyde <=> (S)-1-Pyrroline-5-carboxylate. L-Glutamate 5-semialdehyde <=> (S)-1-Pyrroline-5-carboxylate + H2O (R03314). Non-enzymatic.
Step 3: (S)-1-Pyrroline-5-carboxylate <=> L-Proline. L-Proline + NAD+ <=> (S)-1-Pyrroline-5-carboxylate + NADH + H+ (R01248, EC 1.5.1.2). Catalysed by pyrroline-5-carboxylate reductase: pycr3 (128361408), pycr1b (128374341), pycr1a (128379042). Alternatively: L-Proline + NADP+ <=> (S)-1-Pyrroline-5-carboxylate + NADPH + H+ (R01251, EC 1.5.1.2). Catalysed by pyrroline-5-carboxylate reductase: pycr3, pycr1b, pycr1a.
Step 4: L-Proline <=> (S)-1-Pyrroline-5-carboxylate. L-Proline + Quinone <=> (S)-1-Pyrroline-5-carboxylate + Hydroquinone (R01253, EC 1.5.5.2). Catalysed by proline dehydrogenase: prodhb (128364683), prodha (128380227).

[Reaction sequence 62]
Step 1: C22970 <=> C22971. C22970 + H2O <=> C22971 + Hexadecanoic acid (R13398, EC 3.-.-.-). Catalysed by GPI inositol-deacylase: pgap1 (128368005).
Step 2: C22971 <=> C22963. C22971 + H2O <=> C22963 + Ethanolamine phosphate (R13399, EC 3.1.-.-). Catalysed by ethanolamine phosphate phosphodiesterase: mppe1 (128368905).
Step 3: C22963 <=> C22964. C22963 + H2O <=> C22964 + Unsaturated fatty acid (R13394, EC 3.1.1.-). Catalysed by post-GPI attachment to proteins factor 3: pgap3 (128381285).
Step 4: C22964 <=> C22965. C22964 + Stearoyl-CoA <=> C22965 + CoA (R13396, EC 2.3.1.-). Catalysed by post-GPI attachment to proteins factor 2: 128360279, pgap2 (128371849).

[Reaction sequence 63]
Step 1: 3-Phospho-D-glycerate <=> 3-Phosphonooxypyruvate. 3-Phospho-D-glycerate + NAD+ <=> 3-Phosphonooxypyruvate + NADH + H+ (R01513, EC 1.1.1.95). Catalysed by D-3-phosphoglycerate dehydrogenase / 2-oxoglutarate reductase: phgdh (128368077).
Step 2: 3-Phosphonooxypyruvate <=> O-Phospho-L-serine. O-Phospho-L-serine + 2-Oxoglutarate <=> 3-Phosphonooxypyruvate + L-Glutamate (R04173, EC 2.6.1.52). Catalysed by phosphoserine aminotransferase: psat1 (128364161).
Step 3: O-Phospho-L-serine <=> L-Serine. O-Phospho-L-serine + H2O <=> L-Serine + Orthophosphate (R00582, EC 3.1.3.3). Catalysed by phosphoserine phosphatase: psph (128360358).

[Reaction sequence 64]
Step 1: L-Glutamate <=> 4-Aminobutanoate. L-Glutamate <=> 4-Aminobutanoate + CO2 (R00261, EC 4.1.1.15). Catalysed by glutamate decarboxylase: 128367482, gad3 (128369170), 128369362, gad2 (128382578).
Step 2: 4-Aminobutanoate <=> Succinate semialdehyde. 4-Aminobutanoate + 2-Oxoglutarate <=> Succinate semialdehyde + L-Glutamate (R01648, EC 2.6.1.19). Catalysed by 4-aminobutyrate aminotransferase / (S)-3-amino-2-methylpropionate transaminase: abat (128379601).
Step 3: Succinate semialdehyde <=> Succinate. Succinate semialdehyde + NAD+ + H2O <=> Succinate + NADH + H+ (R00713, EC 1.2.1.24). Catalysed by succinate-semialdehyde dehydrogenase: aldh5a1 (128366606).

[Reaction sequence 65]
Step 1: Dimethylallyl diphosphate + Isopentenyl diphosphate <=> Geranyl diphosphate. Dimethylallyl diphosphate + Isopentenyl diphosphate <=> Diphosphate + Geranyl diphosphate (R01658, EC 2.5.1.1). Catalysed by farnesyl diphosphate synthase: fdps (128366447); geranylgeranyl diphosphate synthase, type III: ggps1 (128372720).
Step 2: Geranyl diphosphate + Isopentenyl diphosphate <=> trans,trans-Farnesyl diphosphate. Geranyl diphosphate + Isopentenyl diphosphate <=> Diphosphate + trans,trans-Farnesyl diphosphate (R02003, EC 2.5.1.10). Catalysed by farnesyl diphosphate synthase: fdps; geranylgeranyl diphosphate synthase, type III: ggps1.
Step 3: trans,trans-Farnesyl diphosphate + Isopentenyl diphosphate <=> Geranylgeranyl diphosphate. trans,trans-Farnesyl diphosphate + Isopentenyl diphosphate <=> Diphosphate + Geranylgeranyl diphosphate (R02061, EC 2.5.1.29). Catalysed by geranylgeranyl diphosphate synthase, type III: ggps1.

[Reaction sequence 66]
Step 1: 1D-myo-Inositol 1,3,4-trisphosphate <=> 1D-myo-Inositol 1,3,4,6-tetrakisphosphate. ATP + 1D-myo-Inositol 1,3,4-trisphosphate <=> ADP + 1D-myo-Inositol 1,3,4,6-tetrakisphosphate (R03429, EC 2.7.1.159). Catalysed by inositol-1,3,4-trisphosphate 5/6-kinase / inositol-tetrakisphosphate 1-kinase: 128359808, itpk1b (128375552).
Step 2: 1D-myo-Inositol 1,3,4,6-tetrakisphosphate <=> 1D-myo-Inositol 1,3,4,5,6-pentakisphosphate. ATP + 1D-myo-Inositol 1,3,4,6-tetrakisphosphate <=> ADP + 1D-myo-Inositol 1,3,4,5,6-pentakisphosphate (R03478, EC 2.7.1.140). Catalysed by inositol-polyphosphate multikinase: ipmkb (128381019).
Step 3: 1D-myo-Inositol 1,3,4,5,6-pentakisphosphate <=> Phytic acid. Phytic acid + ADP <=> 1D-myo-Inositol 1,3,4,5,6-pentakisphosphate + ATP (R05202, EC 2.7.1.158). Catalysed by inositol-pentakisphosphate 2-kinase: ippk (128356092).

[Reaction sequence 67]
Step 1: (Gal)2 (GlcA)1 (Xyl)1 (Ser)1 <=> (Gal)2 (GalNAc)1 (GlcA)1 (Xyl)1 (Ser)1. UDP-N-acetyl-D-galactosamine + G00157 <=> UDP + G00158 (R05929, EC 2.4.1.174). Catalysed by chondroitin sulfate N-acetylgalactosaminyltransferase 1/2: 128364903, csgalnact2 (128372604), csgalnact1a (128380363).
Step 2: (Gal)2 (GalNAc)1 (GlcA)1 (Xyl)1 (Ser)1 <=> (Gal)2 (GalNAc)1 (GlcA)2 (Xyl)1 (Ser)1. UDP-D-glucuronate + G00158 <=> UDP + G00159 (R05931, EC 2.4.1.226). Catalysed by chondroitin polymerizing factor: chpfa (128368070); chondroitin polymerizing factor 2: chpf2 (128382701); chondroitin sulfate synthase: chsy1 (128362036), chsy3 (128380257).
Step 3: (Gal)2 (GalNAc)1 (GlcA)2 (Xyl)1 (Ser)1 <=> (Gal)2 (GalNAc)2 (GlcA)2 (Xyl)1 (Ser)1. UDP-N-acetyl-D-galactosamine + G00159 <=> UDP + G00160 (R05932, EC 2.4.1.175). Catalysed by chondroitin polymerizing factor: chpfa; chondroitin sulfate synthase: chsy1, chsy3.

[Reaction sequence 68]
Step 1: (Gal)2 (GlcA)1 (Xyl)1 (Ser)1 <=> (Gal)2 (GlcA)1 (GlcNAc)1 (Xyl)1 (Ser)1. UDP-N-acetyl-D-glucosamine + G00157 <=> UDP + G00162 (R05930, EC 2.4.1.223). Catalysed by alpha-1,4-N-acetylglucosaminyltransferase EXTL2: extl2 (128369058); alpha-1,4-N-acetylglucosaminyltransferase EXTL3: extl3 (128377073).
Step 2: (Gal)2 (GlcA)1 (GlcNAc)1 (Xyl)1 (Ser)1 <=> (Gal)2 (GlcA)2 (GlcNAc)1 (Xyl)1 (Ser)1. UDP-D-glucuronate + G00162 <=> UDP + G00163 (R05935, EC 2.4.1.225). Catalysed by glucuronyl/N-acetylglucosaminyl transferase EXT1: 128366364, ext1b (128374174), ext1c (128374740), 128376753; glucuronyl/N-acetylglucosaminyl transferase EXT2: ext2 (128357971).
Step 3: (Gal)2 (GlcA)2 (GlcNAc)1 (Xyl)1 (Ser)1 <=> (Gal)2 (GlcA)2 (GlcNAc)2 (Xyl)1 (Ser)1. UDP-N-acetyl-D-glucosamine + G00163 <=> UDP + G00164 (R05936, EC 2.4.1.224). Catalysed by alpha-1,4-N-acetylglucosaminyltransferase EXTL3: extl3.

[Reaction sequence 69]
Step 1: L-Arginine <=> Guanidinoacetate. L-Arginine + Glycine <=> L-Ornithine + Guanidinoacetate (R00565, EC 2.1.4.1). Catalysed by glycine amidinotransferase: gatm (128358819).
Step 2: Guanidinoacetate <=> Creatine. S-Adenosyl-L-methionine + Guanidinoacetate <=> S-Adenosyl-L-homocysteine + Creatine (R01883, EC 2.1.1.2). Catalysed by guanidinoacetate N-methyltransferase: gamt (128361605).
Step 3: Creatine <=> Phosphocreatine. ATP + Creatine <=> ADP + Phosphocreatine (R01881, EC 2.7.3.2). Catalysed by creatine kinase: ckmt1 (128358312), 128364089, ckba (128375663), 128377371, 128380708; creatine kinase M-type: ckmb (128360862), ckma (128371505), zgc:172076 (128375268).
Step 4: Phosphocreatine <=> Creatinine. Phosphocreatine <=> Creatinine + Orthophosphate (R07420). Non-enzymatic.

[Reaction sequence 70]
Step 1: L-Glutamate <=> L-Glutamyl 5-phosphate. ATP + L-Glutamate <=> ADP + L-Glutamyl 5-phosphate (R00239, EC 2.7.2.11). Catalysed by delta-1-pyrroline-5-carboxylate synthetase: 128373152, aldh18a1 (128381355).
Step 2: L-Glutamyl 5-phosphate <=> L-Glutamate 5-semialdehyde. L-Glutamate 5-semialdehyde + Orthophosphate + NADP+ <=> L-Glutamyl 5-phosphate + NADPH + H+ (R03313, EC 1.2.1.41). Catalysed by delta-1-pyrroline-5-carboxylate synthetase: 128373152, aldh18a1.
Step 3: L-Glutamate 5-semialdehyde <=> (S)-1-Pyrroline-5-carboxylate. L-Glutamate 5-semialdehyde <=> (S)-1-Pyrroline-5-carboxylate + H2O (R03314). Non-enzymatic.
Step 4: (S)-1-Pyrroline-5-carboxylate <=> L-Proline. Reaction R01251 (pycr3, pycr1b, pycr1a), as in step 3 of reaction sequence 61.

[Reaction sequence 71]
Step 1: Triacylglycerol <=> 1,2-Diacyl-sn-glycerol. Triacylglycerol + H2O <=> 1,2-Diacyl-sn-glycerol + Fatty acid (R02250, EC 3.1.1.3). Catalysed by bile salt-stimulated lipase: 128364244, 128379986, 128379987, 128380270; patatin-like phospholipase domain-containing protein 3: pnpla3 (128385330); pancreatic lipase-related protein 1: 128372848; patatin-like phospholipase domain-containing protein 2: pnpla1 (128357601), 128359076, 128359077, pnpla2 (128359096); hepatic triacylglycerol lipase: lipca (128360150); endothelial lipase: lipg (128364154).
Step 2: 1,2-Diacyl-sn-glycerol <=> 1-Acylglycerol. 1,2-Diacyl-sn-glycerol + H2O <=> 1-Acylglycerol + Fatty acid (R02687, EC 3.1.1.3). Catalysed by bile salt-stimulated lipase: 128364244, 128379986, 128379987, 128380270; patatin-like phospholipase domain-containing protein 3: pnpla3; pancreatic lipase-related protein 1: 128372848; patatin-like phospholipase domain-containing protein 2: pnpla1, 128359076, 128359077, pnpla2; hepatic triacylglycerol lipase: lipca; endothelial lipase: lipg.
Step 3: 1-Acylglycerol <=> Glycerol. 1-Acylglycerol + H2O <=> Glycerol + Fatty acid (R01351, EC 3.1.1.23). Catalysed by acylglycerol lipase: mgll (128357349); abhydrolase domain-containing protein 16A: abhd16a (128365835).

[Reaction sequence 72]
Step 1: Propanoyl-CoA <=> (S)-Methylmalonyl-CoA. ATP + Propanoyl-CoA + HCO3- <=> ADP + Orthophosphate + (S)-Methylmalonyl-CoA (R01859, EC 6.4.1.3). Catalysed by propionyl-CoA carboxylase alpha subunit: pcca (128372825); propionyl-CoA carboxylase beta subunit: pccb (128374838).
Step 2: (S)-Methylmalonyl-CoA <=> (R)-Methylmalonyl-CoA. (R)-Methylmalonyl-CoA <=> (S)-Methylmalonyl-CoA (R02765, EC 5.1.99.1). Catalysed by methylmalonyl-CoA/ethylmalonyl-CoA epimerase: mcee (128358527).
Step 3: (R)-Methylmalonyl-CoA <=> Succinyl-CoA (R00833, EC 5.4.99.2). Catalysed by methylmalonyl-CoA mutase: mmut (128377149).

[Reaction sequence 73]
Step 1: alpha-D-Glucose <=> alpha-D-Glucose 6-phosphate. Reaction R01786 (hk1, 128363349, hk2, 128375345, gck), as in step 1 of reaction sequence 8.
Step 2: alpha-D-Glucose 6-phosphate <=> D-Glucose 1-phosphate. D-Glucose 1-phosphate <=> alpha-D-Glucose 6-phosphate (R00959, EC 5.4.2.2). Catalysed by phosphoglucomutase: pgm1 (128361693), 128368550; phosphoglucomutase / phosphopentomutase: pgm2 (128374351).
Step 3: D-Glucose 1-phosphate <=> UDP-glucose. UTP + D-Glucose 1-phosphate <=> Diphosphate + UDP-glucose (R00289, EC 2.7.7.9). Catalysed by UTP--glucose-1-phosphate uridylyltransferase: ugp2b (128372737), 128376768.

[Reaction sequence 74]
Step 1: Choline <=> Betaine aldehyde. Choline + Acceptor <=> Betaine aldehyde + Reduced acceptor (R01025, EC 1.1.99.1). Catalysed by choline dehydrogenase: chdh (128357132).
Step 2: Betaine aldehyde <=> Betaine. Betaine aldehyde + NAD+ + H2O <=> Betaine + NADH + 2 H+ (R02565, EC 1.2.1.8). Catalysed by aldehyde dehydrogenase family 7 member A1: aldh7a1. Alternatively: Betaine aldehyde + NADP+ + H2O <=> Betaine + NADPH + 2 H+ (R02566, EC 1.2.1.8). Catalysed by aldehyde dehydrogenase family 7 member A1: aldh7a1.

[Reaction sequence 75]
Step 1: Lactosylceramide <=> GM3. CMP-N-acetylneuraminate + Lactosylceramide <=> CMP + GM3 (R05937, EC 2.4.3.9). Catalysed by lactosylceramide alpha-2,3-sialyltransferase (sialyltransferase 9): st3gal5 (128363272).
Step 2: GM3 <=> GD3. CMP-N-acetylneuraminate + GM3 <=> CMP + GD3 (R05940, EC 2.4.3.8). Catalysed by alpha-N-acetylneuraminate alpha-2,8-sialyltransferase (sialyltransferase 8A): st8sia1 (128353385).
Step 3: GD3 <=> GT3. CMP-N-acetylneuraminate + GD3 <=> CMP + GT3 (R05947, EC 2.4.3.8). Catalysed by alpha-N-acetyl-neuraminate alpha-2,8-sialyltransferase (sialyltransferase 8E): st8sia5 (128380330); alpha-N-acetylneuraminate alpha-2,8-sialyltransferase (sialyltransferase 8A): st8sia1.

[Reaction sequence 76]
Step 1: Choline <=> Choline phosphate. ATP + Choline <=> ADP + Choline phosphate (R01021, EC 2.7.1.32). Catalysed by choline/ethanolamine kinase: chka (128358412), chkb (128359128).
Step 2: Choline phosphate <=> CDP-choline. CTP + Choline phosphate <=> Diphosphate + CDP-choline (R01890, EC 2.7.7.15). Catalysed by choline-phosphate cytidylyltransferase: pcyt1aa (128368495), 128371542, pcyt1ba (128382653).
Step 3: CDP-choline <=> Phosphatidylcholine. CDP-choline + 1,2-Diacyl-sn-glycerol <=> CMP + Phosphatidylcholine (R01321, EC 2.7.8.2). Catalysed by diacylglycerol cholinephosphotransferase: chpt1 (128385310); choline/ethanolamine phosphotransferase: cept1b (128356096).

[Reaction sequence 77]
Step 1: Phosphatidylethanolamine <=> Phosphatidyl-N-methylethanolamine. S-Adenosyl-L-methionine + Phosphatidylethanolamine <=> S-Adenosyl-L-homocysteine + Phosphatidyl-N-methylethanolamine (R02056, EC 2.1.1.17). Catalysed by phosphatidylethanolamine/phosphatidyl-N-methylethanolamine N-methyltransferase: pemt (128381735).
Step 2: Phosphatidyl-N-methylethanolamine <=> Phosphatidyl-N-dimethylethanolamine. S-Adenosyl-L-methionine + Phosphatidyl-N-methylethanolamine <=> S-Adenosyl-L-homocysteine + Phosphatidyl-N-dimethylethanolamine (R03424, EC 2.1.1.71). Catalysed by phosphatidylethanolamine/phosphatidyl-N-methylethanolamine N-methyltransferase: pemt.
Step 3: Phosphatidyl-N-dimethylethanolamine <=> Phosphatidylcholine. S-Adenosyl-L-methionine + Phosphatidyl-N-dimethylethanolamine <=> S-Adenosyl-L-homocysteine + Phosphatidylcholine (R01320, EC 2.1.1.71). Catalysed by phosphatidylethanolamine/phosphatidyl-N-methylethanolamine N-methyltransferase: pemt.

[Reaction sequence 78]
Step 1: Ethanolamine <=> Ethanolamine phosphate. ATP + Ethanolamine <=> ADP + Ethanolamine phosphate (R01468, EC 2.7.1.82). Catalysed by ethanolamine kinase: etnk1 (128353070), etnk2 (128355143), zgc:113516 (128358300); choline/ethanolamine kinase: chka, chkb.
Step 2: Ethanolamine phosphate <=> CDP-ethanolamine. CTP + Ethanolamine phosphate <=> Diphosphate + CDP-ethanolamine (R02038, EC 2.7.7.14). Catalysed by ethanolamine-phosphate cytidylyltransferase: pcyt2 (128370503), 128378892.
Step 3: CDP-ethanolamine <=> Phosphatidylethanolamine. CDP-ethanolamine + 1,2-Diacyl-sn-glycerol <=> CMP + Phosphatidylethanolamine (R02057, EC 2.7.8.1). Catalysed by ethanolaminephosphotransferase: selenoi (128377343); choline/ethanolamine phosphotransferase: cept1b.

[Reaction sequence 79 (genes listed for only part of it)]
Step 1: D-Glucose 1-phosphate <=> UDP-glucose. Reaction R00289 (ugp2b, 128376768), as in step 3 of reaction sequence 73.
Step 2: UDP-glucose <=> Amylose. UDP-glucose + Amylose <=> UDP + Amylose (R00292, EC 2.4.1.11). Catalysed by glycogen synthase: gys2 (128353274), gys1 (128378731); glycogenin: gyg2 (128354487), 128375189, 128382622.
Step 3: From the substrate of step 1: D-Glucose 1-phosphate <=> ADP-glucose. Reaction R00948. No gene is listed for this step.
Step 4: ADP-glucose <=> Amylose. Reaction R02421. No gene is listed for this step.
Step 5: Amylose <=> Starch (R02110, EC 2.4.1.18). Catalysed by 1,4-alpha-glucan branching enzyme: gbe1b (128360560).

[Reaction sequence 80]
Step 1: Octanoyl-[acp] <=> [Glycine cleavage system H]-N6-octanoyl-L-lysine. Octanoyl-[acp] + Glycine cleavage system H <=> [Glycine cleavage system H]-N6-octanoyl-L-lysine + Acyl-carrier protein (R12428, EC 2.3.1.181). Catalysed by lipoyl(octanoyl) transferase 2: lipt2 (128360079).
Step 2: [Glycine cleavage system H]-N6-octanoyl-L-lysine <=> Dihydrolipoylprotein. [Glycine cleavage system H]-N6-octanoyl-L-lysine + [Fe-S] cluster scaffold protein carrying a [4Fe-4S]2+ cluster + 2 S-Adenosyl-L-methionine + 2 Reduced [2Fe-2S] ferredoxin + 8 H+ <=> Dihydrolipoylprotein + [Fe-S] cluster scaffold protein + 2 Hydrogen sulfide + 4 Fe2+ + 2 L-Methionine + 2 5'-Deoxyadenosine + 2 Oxidized [2Fe-2S] ferredoxin (R12424, EC 2.8.1.8). Catalysed by lipoyl synthase: lias (128371879).
Step 3: Dihydrolipoylprotein <=> Enzyme N6-(dihydrolipoyl)lysine. Dihydrolipoylprotein + Lipoyl-carrier protein E2 <=> Glycine cleavage system H + Enzyme N6-(dihydrolipoyl)lysine (R12432, EC 2.3.1.204). Catalysed by lipoyltransferase 1: lipt1 (128354299).

[Reaction sequence 81]
Step 1: Betaine <=> N,N-Dimethylglycine. Betaine + L-Homocysteine <=> N,N-Dimethylglycine + L-Methionine (R02821, EC 2.1.1.5). Catalysed by betaine-homocysteine S-methyltransferase: 128364714, 128364715, 128364815, 128365203, 128380740.
Step 2: N,N-Dimethylglycine <=> Sarcosine. N,N-Dimethylglycine + Tetrahydrofolate + Electron-transferring flavoprotein <=> Sarcosine + 5,10-Methylenetetrahydrofolate + Reduced electron-transferring flavoprotein (R01565, EC 1.5.8.4). Catalysed by dimethylglycine dehydrogenase: dmgdh (128380734).
Step 3: Sarcosine <=> Glycine. Sarcosine + Tetrahydrofolate + Electron-transferring flavoprotein <=> Glycine + 5,10-Methylenetetrahydrofolate + Reduced electron-transferring flavoprotein (R00611, EC 1.5.8.3). Catalysed by sarcosine dehydrogenase: sardh (128380397).

[Reaction sequence 82]
Step 1: D-Mannose <=> D-Mannose 6-phosphate. ATP + D-Mannose <=> ADP + D-Mannose 6-phosphate (R01326, EC 2.7.1.1). Catalysed by hexokinase: hk1, 128363349, hk2, 128375345.
Step 2: D-Mannose 6-phosphate <=> D-Mannose 1-phosphate (R01818, EC 5.4.2.8). Catalysed by phosphomannomutase: pmm2 (128372759), pmm1 (128379071).
Step 3: D-Mannose 1-phosphate <=> GDP-mannose. GTP + D-Mannose 1-phosphate <=> Diphosphate + GDP-mannose (R00885, EC 2.7.7.13). Catalysed by mannose-1-phosphate guanylyltransferase: gmppb (128355896), gmppaa (128368142).

[Reaction sequence 83 (genes listed for only part of it)]
Step 1: Putrescine <=> N-Acetylputrescine. Reaction R01156. No gene is listed for this step.
Step 2: N-Acetylputrescine <=> N4-Acetylaminobutanal. N-Acetylputrescine + H2O + Oxygen <=> N4-Acetylaminobutanal + Ammonia + Hydrogen peroxide (R04025, EC 1.4.3.4). Catalysed by monoamine oxidase: maoa (128368458), si:ch211-127i16.2 (128380357).
Step 3: N4-Acetylaminobutanal <=> 4-Acetamidobutanoate. N4-Acetylaminobutanal + NAD+ + H2O <=> 4-Acetamidobutanoate + NADH + H+ (R05050, EC 1.2.1.3). Catalysed by aldehyde dehydrogenase (NAD+): 128360808, 128360809, 128367035, aldh3a2b (128371124), aldh16a1 (128378962); aldehyde dehydrogenase family 9 member A1: aldh9a1a.1 (128361753), aldh9a1b (128369091); aldehyde dehydrogenase family 7 member A1: aldh7a1.
Step 4: 4-Acetamidobutanoate <=> 4-Aminobutanoate. Reaction R01987. No gene is listed for this step.

[Reaction sequence 84]
Step 1: N-Acylsphingosine <=> Glucosylceramide. UDP-glucose + N-Acylsphingosine <=> UDP + Glucosylceramide (R01497, EC 2.4.1.80). Catalysed by ceramide glucosyltransferase: ugcg (128379784).
Step 2: Glucosylceramide <=> Lactosylceramide. Glucosylceramide + UDP-alpha-D-galactose <=> Lactosylceramide + UDP (R03354, EC 2.4.1.274). Catalysed by beta-1,4-galactosyltransferase 6: b4galt6 (128361686); beta-1,4-galactosyltransferase 5: b4galt5 (128356889).

[Reaction sequence 85]
Step 1: L-Glutamate <=> gamma-L-Glutamyl-L-cysteine. ATP + L-Glutamate + L-Cysteine <=> ADP + Orthophosphate + gamma-L-Glutamyl-L-cysteine (R00894, EC 6.3.2.2). Catalysed by glutamate---cysteine ligase catalytic subunit: gclc (128372984); glutamate---cysteine ligase regulatory subunit: gclm (128361289).
Step 2: gamma-L-Glutamyl-L-cysteine <=> Glutathione. ATP + gamma-L-Glutamyl-L-cysteine + Glycine <=> ADP + Orthophosphate + Glutathione (R00497, EC 6.3.2.3). Catalysed by glutathione synthase: 128357103, 128357509, 128357518, gss (128357819).

[Reaction sequence 86]
Step 1: 7-Dehydrocholesterol <=> Vitamin D3. 7-Dehydrocholesterol + hn <=> Vitamin D3 (R03311). Non-enzymatic.
Step 2: Vitamin D3 <=> Calcidiol. Calcidiol + [Oxidized NADPH---hemoprotein reductase] + H2O <=> Vitamin D3 + [Reduced NADPH---hemoprotein reductase] + Oxygen (R03611, EC 1.14.14.24). Catalysed by vitamin D 25-hydroxylase: cyp2r1 (128363921).
Step 3: Calcidiol <=> Calcitriol. Calcidiol + 2 Reduced adrenal ferredoxin + 2 H+ + Oxygen <=> Calcitriol + Oxidized adrenal ferredoxin + H2O (R03610, EC 1.14.15.18). Catalysed by calcidiol 1-monooxygenase (25-hydroxyvitamin D3 1alpha-hydroxylase): cyp27b1 (128356147).

[Reaction sequence 87]
Step 1: Sphingosine <=> Sphingosine 1-phosphate. Sphingosine + ATP <=> Sphingosine 1-phosphate + ADP (R01926, EC 2.7.1.91). Catalysed by sphingosine kinase: 128364649, sphk2 (128366336), 128379165.
Step 2: Sphingosine 1-phosphate <=> Ethanolamine phosphate. Sphingosine 1-phosphate <=> Ethanolamine phosphate + Hexadecenal (R06516, EC 4.1.2.27). Catalysed by sphinganine-1-phosphate aldolase: sgpl1 (128372596).

[Reaction sequence 88]
Step 1: Lactosylceramide <=> Lc3Cer. UDP-N-acetyl-D-glucosamine + Lactosylceramide <=> UDP + Lc3Cer (R05971, EC 2.4.1.206). Catalysed by beta-1,3-N-acetylglucosaminyltransferase 5: 128361273, 128368770.
Step 2: Lc3Cer <=> Lc4Cer. UDP-D-galactose + Lc3Cer <=> UDP + Lc4Cer (R06006, EC 2.4.1.86). Catalysed by beta-1,3-galactosyltransferase 1: 128354375, b3galt1b (128367732); beta-1,3-galactosyltransferase 2: b3galt2 (128361477), 128362681, 128362682, 128364728, b3galt8 (128364985), 128365028, 128365191, 128368570.

[Reaction sequence 89]
Step 1: Starch <=> D-Glucose 1-phosphate. Starch + Orthophosphate <=> Amylose + D-Glucose 1-phosphate (R02111, EC 2.4.1.1). Catalysed by glycogen phosphorylase: pygma (128371369), pygl (128374866), pygmb (128384310); glycogen debranching enzyme: agla (128368814), 128382386.
Step 2: D-Glucose 1-phosphate <=> D-Glucose 6-phosphate (R08639, EC 5.4.2.2). Catalysed by phosphoglucomutase: pgm1, 128368550.

[Reaction sequence 90]
Step 1: GDP-mannose <=> GDP-4-dehydro-6-deoxy-D-mannose. GDP-mannose <=> GDP-4-dehydro-6-deoxy-D-mannose + H2O (R00888, EC 4.2.1.47). Catalysed by GDPmannose 4,6-dehydratase: gmds (128362306).
Step 2: GDP-4-dehydro-6-deoxy-D-mannose <=> GDP-L-fucose. GDP-L-fucose + NADP+ <=> GDP-4-dehydro-6-deoxy-D-mannose + NADPH + H+ (R05692, EC 1.1.1.271). Catalysed by GDP-L-fucose synthase: 128361407.

[Reaction sequence 91]
Step 1: L-Fucose <=> L-Fucose 1-phosphate. ATP + L-Fucose <=> ADP + L-Fucose 1-phosphate (R03161, EC 2.7.1.52). Catalysed by fucokinase: 128358617.
Step 2: L-Fucose 1-phosphate <=> GDP-L-fucose. GTP + L-Fucose 1-phosphate <=> Diphosphate + GDP-L-fucose (R01951, EC 2.7.7.30). Catalysed by fucose-1-phosphate guanylyltransferase: fpgt (128362163).

[Reaction sequence 92]
Step 1: Cholesterol <=> 7alpha-Hydroxycholesterol. Cholesterol + Oxygen + [Reduced NADPH---hemoprotein reductase] <=> 7alpha-Hydroxycholesterol + [Oxidized NADPH---hemoprotein reductase] + H2O (R01463, EC 1.14.14.23). Catalysed by cholesterol 7alpha-monooxygenase: cyp7a1 (128368861).

The pathway described above: Metabolic pathways - Scomber japonicus (chub mackerel)
KEGG pathway sjo01100
